Path2Models BMID000000142340: Citrate cycle (TCA cycle)
Organism: Chlamydia trachomatis A/5291
21 reactions and 20 genes.
The model assigns no subsystems; reactions are grouped by the KEGG pathway of their KEGG reaction, so a group may be only a fragment of its pathway. Arrows are two-way because the pipeline did not curate directions.

1. oxalosuccinate carboxy-lyase (2-oxoglutarate-forming), EC 1.1.1.41, 1.1.1.42, 4.1.1.-
   H(+) + oxalatosuccinate(3-) <=> CO(2) + 2-oxoglutarate  (intracellular)
   KEGG R00268

2. R00621, EC 1.2.4.2
   2 H(+) + 2-oxoglutarate + Thiamine diphosphate <=> CO(2) + 3-Carboxy-1-hydroxypropyl-ThPP  (intracellular)
   Genes: A5291_00056 or A5291_00057 or A5291_00427 or A5291_00598
   KEGG R00621

3. R03316, EC 1.2.4.2
   [Dihydrolipoyllysine-residue succinyltransferase] S-succinyldihydrolipoyllysine + Thiamine diphosphate <=> 3-Carboxy-1-hydroxypropyl-ThPP + Enzyme N6-(lipoyl)lysine  (intracellular)
   Genes: A5291_00056 or A5291_00057 or A5291_00427 or A5291_00598
   KEGG R03316

4. R03270, EC 1.2.4.1
   H(+) + [Dihydrolipoyllysine-residue acetyltransferase] S-acetyldihydrolipoyllysine + Thiamine diphosphate <=> 2-Hydroxyethyl-ThPP + Enzyme N6-(lipoyl)lysine  (intracellular)
   Genes: A5291_00261 or A5291_00262 or A5291_00263 or A5291_00598
   KEGG R03270

5. pyruvate:thiamin diphosphate acetaldehydetransferase (decarboxylating), EC 1.2.4.1, 2.2.1.6, 4.1.1.1
   H(+) + H(+) + pyruvate + Thiamine diphosphate <=> CO(2) + 2-Hydroxyethyl-ThPP  (intracellular)
   Genes: A5291_00261 or A5291_00262 or A5291_00263 or A5291_00598 or MetaCyc_GJU4_259_MONOMER or MetaCyc_GJU4_260_MONOMER or MetaCyc_GJU4_261_MONOMER
   KEGG R00014

6. GTP:oxaloacetate carboxy-lyase (adding GTP;phosphoenolpyruvate-forming), EC 4.1.1.32
   H(+) + oxaloacetate + GTP <=> CO(2) + GDP(2-) + phosphoenolpyruvate  (intracellular)
   Genes: A5291_00763 or MetaCyc_GJU4_751_MONOMER
   KEGG R00431

7. ITP:oxaloacetate carboxy-lyase (adding ITP; phosphoenolpyruvate-forming), EC 4.1.1.32, 4.1.1.49
   H(+) + CO(2) + phosphoenolpyruvate + IDP <=> ITP(3-) + oxaloacetate  (intracellular)
   Genes: A5291_00763
   KEGG R00726

8. Succinate:CoA ligase (IDP-forming), EC 6.2.1.4
   H(+) + phosphate + IDP + succinyl-CoA(5-) <=> CoA + succinate(2-) + ITP(3-)  (intracellular)
   Genes: A5291_00885 or A5291_00886
   KEGG R00727

9. Succinate:CoA ligase (ADP-forming), EC 6.2.1.4, 6.2.1.5
   ADP + phosphate + succinyl-CoA(5-) <=> CoA + succinate(2-) + ATP  (intracellular)
   Genes: A5291_00885 or A5291_00886
   KEGG R00405

10. Succinate:CoA ligase (GDP-forming), EC 6.2.1.4
   H(+) + CoA + succinate(2-) + GTP <=> GDP(2-) + phosphate + succinyl-CoA(5-)  (intracellular)
   Genes: A5291_00885 or A5291_00886
   KEGG R00432

11. succinyl-CoA:enzyme N6-(dihydrolipoyl)lysine S-succinyltransferase, EC 2.3.1.61
   dihydrolipoylprotein + succinyl-CoA(5-) <=> CoA + [Dihydrolipoyllysine-residue succinyltransferase] S-succinyldihydrolipoyllysine  (intracellular)
   Genes: A5291_00057 or A5291_00427 or A5291_00056 or A5291_00598
   KEGG R02570

12. 2-oxoglutarate:ferredoxin oxidoreductase (decarboxylating), EC 1.2.7.3
   2 H(+) + CO(2) + 2 reduced ferredoxin + succinyl-CoA(5-) <=> CoA + 2 oxidized ferredoxin + 2-oxoglutarate  (intracellular)
   Genes: A5291_00056 or A5291_00057 or A5291_00427 or A5291_00598
   KEGG R01197

13. pyruvate:ferredoxin 2-oxidoreductase (CoA-acetylating), EC 1.2.7.-, 1.2.7.1
   H(+) + CO(2) + reduced ferredoxin + acetyl-CoA(4-) <=> CoA + oxidized ferredoxin + pyruvate  (intracellular)
   Genes: A5291_00261 or A5291_00262 or A5291_00263 or A5291_00598
   KEGG R01196

14. Succinate:ubiquinone oxidoreductase, EC 1.3.5.1
   succinate(2-) + Ubiquinone <=> Ubiquinol + fumarate(2-)  (intracellular)
   Genes: A5291_00632 or A5291_00634 or A5291_00635
   KEGG R02164

15. (S)-malate hydro-lyase (fumarate-forming), EC 4.2.1.2
   H2O + fumarate(2-) <=> (S)-malate  (intracellular)
   Genes: A5291_00921
   KEGG R01082

16. (S)-malate:NAD+ oxidoreductase, EC 1.1.1.299, 1.1.1.37, 1.1.1.38
   H(+) + NADH(2-) + oxaloacetate <=> NAD(+) + (S)-malate  (intracellular)
   Genes: A5291_00402
   KEGG R00342

17. enzyme N6-(dihydrolipoyl)lysine:NAD+ oxidoreductase, EC 1.8.1.4
   H(+) + NADH(2-) + Enzyme N6-(lipoyl)lysine <=> dihydrolipoylprotein + NAD(+)  (intracellular)
   Genes: A5291_00598 or A5291_00056 or A5291_00057 or A5291_00427 or A5291_00362 or A5291_00261 or A5291_00262 or A5291_00263
   KEGG R07618

18. acetyl-CoA:enzyme N6-(dihydrolipoyl)lysine S-acetyltransferase, EC 2.3.1.12
   dihydrolipoylprotein + acetyl-CoA(4-) <=> CoA + [Dihydrolipoyllysine-residue acetyltransferase] S-acetyldihydrolipoyllysine  (intracellular)
   Genes: A5291_00263 or A5291_00261 or A5291_00262 or A5291_00598
   KEGG R02569

19. ATP:oxaloacetate carboxy-lyase (transphosphorylating;phosphoenolpyruvate-forming), EC 4.1.1.49
   CO(2) + ADP + phosphoenolpyruvate <=> ATP + oxaloacetate  (intracellular)
   Genes: A5291_00763 or MetaCyc_GJU4_751_MONOMER
   KEGG R00341

20. acetyl-CoA:oxaloacetate C-acetyltransferase (thioester-hydrolysing), EC 2.3.3.1, 2.3.3.3, 4.1.3.7
   H2O + acetyl-CoA(4-) + oxaloacetate <=> H(+) + CoA + citrate  (intracellular)
   KEGG R00351

21. citrate hydro-lyase (cis-aconitate-forming), EC 4.2.1.3, 4.2.1.4
   H2O + cis-aconitate(3-) <=> citrate  (intracellular)
   KEGG R01325